AGORA2 Staphylococcus aureus subsp aureus VRS5: Pentose phosphate pathway
Organism: Staphylococcus aureus subsp aureus VRS5
20 reactions and 19 genes.

reaction | equation | compartment | EC | gene rule | PMID
DRBK: Deoxyribokinase | ATP + 2-deoxy-D-ribose -> 2-deoxy-D-ribose 5-phosphate(2-) + ADP + H+ | cytosol | 2.7.1.15 | MQI_RS06680 | -
DRPAr: 2-Deoxy-D-ribose-5-phosphate acetaldehyde-lyase | 2-deoxy-D-ribose 5-phosphate(2-) <-> Acetaldehyde + Glyceraldehyde 3-phosphate | cytosol | 4.1.2.4 | MQI_RS06035 or MQI_RS06040 | -
TALA: Transaldolase | Glyceraldehyde 3-phosphate + Sedoheptulose 7-phosphate <-> D-Erythrose 4-phosphate + D-Fructose 6-phosphate | cytosol | 2.2.1.2 | 1116218.3.1646_41.peg | -
FBA3: Sedoheptulose 1,7-bisphosphate D-glyceraldehyde-3-phosphate-lyase | Sedoheptulose 1,7-bisphosphate <-> Dihydroxyacetone phosphate + D-Erythrose 4-phosphate | cytosol | 4.1.2.13 | MQI_RS15545 or MQI_RS17910 | -
TKT2: Transketolase | D-Erythrose 4-phosphate + D-xylulose 5-phosphate(2-) <-> D-Fructose 6-phosphate + Glyceraldehyde 3-phosphate | cytosol | 2.2.1.1 | 1116218.3.1220_42.peg | -
TKT1: Transketolase | alpha-D-Ribose 5-phosphate + D-xylulose 5-phosphate(2-) <-> Glyceraldehyde 3-phosphate + Sedoheptulose 7-phosphate | cytosol | 2.2.1.1 | 1116218.3.1220_42.peg | -
PFK_3: ATPSedoheptulose 7-phosphate 1-phosphotransferase | ATP + Sedoheptulose 7-phosphate -> ADP + H+ + Sedoheptulose 1,7-bisphosphate | cytosol | 2.7.1.11 | MQI_RS13330 | -
r0570: 2-Deoxy-D-Ribose 1-Phosphate 1, 5-Phosphomutase Ec:5.4.2.7 | 2-Deoxy-D-ribose 1-phosphate <-> 2-deoxy-D-ribose 5-phosphate(2-) | cytosol | 5.4.2.7 | MQI_RS06045 | -
G6PDH2: glucose 6-phosphate dehydrogenase | D-Glucose 6-phosphate + NADP+ -> 6-phospho-D-glucono-1,5-lactone + H+ + NADPH | cytosol | - | MQI_RS12430 | -
PGL: 6-Phosphogluconolactonase | 6-phospho-D-glucono-1,5-lactone + H2O -> 6-Phospho-D-gluconate + H+ | cytosol | 3.1.1.31 | 1116218.3.1786_32.peg | -
GND: Phosphogluconate Dehydrogenase | 6-Phospho-D-gluconate + NADP+ -> CO2 + NADPH + D-ribulose 5-phosphate(2-) | cytosol | 1.1.1.351, 1.1.1.44 | 1116218.3.1388_18.peg | -
RPE: Ribulose 5-Phosphate 3-Epimerase | D-ribulose 5-phosphate(2-) <-> D-xylulose 5-phosphate(2-) | cytosol | 5.1.3.1 | MQI_RS11005 | -
RPI: Ribose-5-Phosphate Isomerase | alpha-D-Ribose 5-phosphate <-> D-ribulose 5-phosphate(2-) | cytosol | 5.3.1.6 | MQI_RS16570 | -
GNK: gluconokinase | ATP + D-gluconate -> 6-Phospho-D-gluconate + ADP + H+ | cytosol | 2.7.1.12 | MQI_RS17400 | -
PPM: Phosphopentomutase | alpha-D-Ribose 1-phosphate <-> alpha-D-Ribose 5-phosphate | cytosol | 5.4.2.-, 5.4.2.2, 5.4.2.7 | MQI_RS06045 | -
PRPPS: Phosphoribosylpyrophosphate Synthetase | ATP + alpha-D-Ribose 5-phosphate <-> AMP + H+ + 5-Phospho-alpha-D-ribose 1-diphosphate | cytosol | 2.7.6.1 | MQI_RS07700 | -
RBK: Ribokinase | ATP + D-ribose -> ADP + H+ + alpha-D-Ribose 5-phosphate | cytosol | 2.7.1.15 | MQI_RS06680 | -
RBK_D: D-Ribulokinase | ATP + D-ribulose -> ADP + H+ + D-ribulose 5-phosphate(2-) | cytosol | 2.7.1.47 | MQI_RS07970 | -
RBK_L1: L-ribulokinase (L-ribulose) | ATP + L-Ribulose -> ADP + H+ + L-Ribulose 5-phosphate | cytosol | 2.7.1.16 | MQI_RS07970 | -
XYLTD_Dr: Xylitol Dehydrogenase (D-Xyulose-Forming) | NAD+ + xylitol <-> H+ + NADH + D-xylulose | cytosol | 1.1.1.9 | MQI_RS06600 or MQI_RS06620 | -

Genes: MQI_RS06680, MQI_RS06035, MQI_RS06040, MQI_RS15545, MQI_RS17910, MQI_RS12430, 1116218.3.1388_18.peg, MQI_RS17400, MQI_RS13330, 1116218.3.1786_32.peg, MQI_RS06045, MQI_RS07700, MQI_RS07970, MQI_RS11005, MQI_RS16570, 1116218.3.1646_41.peg, 1116218.3.1220_42.peg, MQI_RS06600, MQI_RS06620